Alanine, aspartate and glutamate metabolism in Yarrowia lipolytica
Subsystem of v4.1.2 (JBiaggi/GECKO), a genome-scale metabolic model of Yarrowia lipolytica. It holds 52 reactions and 21 genes.

1. adenylosuccinate lyase (AICAR), EC 4.3.2.2
   2.00978 prot_Q6CE97 + 5'-phosphoribosyl-4-(N-succinocarboxamide)-5-aminoimidazole → AICAR + fumarate  (cytoplasm)
   Genes: YALI0B17402g
   Note: Reaction included due to orthology and bidirectional BLAST with S. cerevisiae gene, added by getModelFromHomology

2. adenylosuccinate lyase (reversible), EC 4.3.2.2
   5.1977 prot_Q6CE97 + AMP + fumarate → adenylo-succinate  (cytoplasm)
   Genes: YALI0B17402g
   Note: Reaction included due to orthology and bidirectional BLAST with S. cerevisiae gene, added by getModelFromHomology

3. adenylosuccinate lyase, EC 4.3.2.2
   2.00978 prot_Q6CE97 + adenylo-succinate → AMP + fumarate  (cytoplasm)
   Genes: YALI0B17402g
   Note: Reaction included due to orthology and bidirectional BLAST with S. cerevisiae gene, added by getModelFromHomology

4. argininosuccinate lyase (reversible), EC 4.3.2.1
   0.00493496 prot_Q6C7P9 + fumarate + L-arginine → (N(omega)-L-arginino)succinic acid  (cytoplasm)
   Genes: YALI0D26367g
   Note: Reaction included due to orthology and bidirectional BLAST with S. cerevisiae gene, added by getModelFromHomology

5. argininosuccinate lyase, EC 4.3.2.1
   0.00493496 prot_Q6C7P9 + (N(omega)-L-arginino)succinic acid → fumarate + L-arginine  (cytoplasm)
   Genes: YALI0D26367g
   Note: Reaction included due to orthology and bidirectional BLAST with S. cerevisiae gene, added by getModelFromHomology

6. argininosuccinate synthase (reversible), EC 6.3.4.5
   0.800975 prot_standard + (N(omega)-L-arginino)succinic acid + AMP + diphosphate + H+ → ATP + L-aspartate + L-citrulline  (cytoplasm)
   Evidence: PMID 35347
   Note: Identified by MENECO to produce biomass components

7. adenylosuccinate synthase, EC 6.3.4.4
   2.40621 prot_Q6C482 + GTP + IMP + L-aspartate → adenylo-succinate + GDP + 2 H+ + phosphate  (cytoplasm)
   Genes: YALI0E28963g
   Note: Reaction included due to orthology and bidirectional BLAST with S. cerevisiae gene, added by getModelFromHomology

8. argininosuccinate synthase, EC 6.3.4.5
   0.800975 prot_standard + ATP + L-aspartate + L-citrulline → (N(omega)-L-arginino)succinic acid + AMP + diphosphate + H+  (cytoplasm)
   Evidence: PMID 35347
   Note: Identified by MENECO to produce biomass components

9. asparagine synthase (glutamine-hydrolysing), EC 6.3.5.4
   2.901 prot_Q6CH25 + ATP + H2O + L-aspartate + L-glutamine → AMP + diphosphate + H+ + L-asparagine + L-glutamate  (cytoplasm)
   Genes: YALI0A13387g
   Evidence: PMID 9881155
   Note: Reaction included due to orthology and bidirectional BLAST with S. cerevisiae gene, added by getModelFromHomology

10. L-asparaginase, EC 3.5.1.1
   0.800975 prot_standard + H2O + L-asparagine → ammonium + L-aspartate  (cytoplasm)
   Evidence: PMID 8026756
   Note: Added via addRxnsGenesMets()

11. aspartate carbamoyltransferase, EC 2.1.3.2, 6.3.5.5
   3.6958 prot_Q6CAV8 + carbamoyl phosphate + L-aspartate → H+ + N-carbamoyl-L-aspartate + phosphate  (cytoplasm)
   Genes: YALI0C23969g
   Note: Reaction included due to bidirectional BLAST with S. cerevisiae gene, added by getModelFromHomology

12. aspartate carbamoyltransferase, EC 2.1.3.2, 6.3.5.5
   1.44536 prot_Q6C9Y4 + carbamoyl phosphate + L-aspartate → H+ + N-carbamoyl-L-aspartate + phosphate  (cytoplasm)
   Genes: YALI0D07370g
   Note: Reaction included due to bidirectional BLAST with S. cerevisiae gene, added by getModelFromHomology

13. aspartate carbamoyltransferase, EC 2.1.3.2, 6.3.5.5
   0.159822 prot_Q6C6H5 + carbamoyl phosphate + L-aspartate → H+ + N-carbamoyl-L-aspartate + phosphate  (cytoplasm)
   Genes: YALI0E09493g
   Note: Reaction included due to bidirectional BLAST with S. cerevisiae gene, added by getModelFromHomology

14. aspartate transaminase, EC 2.6.1.1
   0.0249413 prot_Q6CFZ7 + 2-oxoglutarate + L-aspartate → L-glutamate + oxaloacetate  (cytoplasm)
   Genes: YALI0B02178g
   Evidence: PMID 1859361
   Note: Reaction included due to bidirectional BLAST with S. cerevisiae gene, added by getModelFromHomology

15. aspartate transaminase (reversible), EC 2.6.1.1
   0.0197297 prot_Q6CFZ7 + L-glutamate + oxaloacetate → 2-oxoglutarate + L-aspartate  (cytoplasm)
   Genes: YALI0B02178g
   Evidence: PMID 1859361
   Note: Reaction included due to bidirectional BLAST with S. cerevisiae gene, added by getModelFromHomology

16. 4-aminobutyrate transaminase, EC 2.6.1.19
   0.32122 prot_Q6C5G6 + 2-oxoglutarate + gamma-aminobutyrate → L-glutamate + succinic semialdehyde  (cytoplasm)
   Genes: YALI0E18238g
   Evidence: PMID 10590462
   Note: Reaction included due to bidirectional BLAST with S. cerevisiae gene, added by getModelFromHomology

17. aspartate transaminase (reversible), EC 2.6.1.1
   0.0195763 prot_Q6BZZ9 + L-glutamate + oxaloacetate → 2-oxoglutarate + L-aspartate  (cytoplasm)
   Genes: YALI0F29337g
   Evidence: PMID 1859361
   Note: Reaction included due to bidirectional BLAST with S. cerevisiae gene, added by getModelFromHomology

18. aspartate transaminase, EC 2.6.1.1
   0.0247474 prot_Q6BZZ9 + 2-oxoglutarate + L-aspartate → L-glutamate + oxaloacetate  (cytoplasm)
   Genes: YALI0F29337g
   Evidence: PMID 1859361
   Note: Reaction included due to bidirectional BLAST with S. cerevisiae gene, added by getModelFromHomology

19. glutamate decarboxylase, EC 4.1.1.15
   0.286032 prot_Q6C2F2 + H+ + L-glutamate → CO2 + gamma-aminobutyrate  (cytoplasm)
   Genes: YALI0F08415g
   Evidence: PMID 11031268
   Note: Reaction included due to orthology and bidirectional BLAST with S. cerevisiae gene, added by getModelFromHomology

20. glutamate dehydrogenase (NAD), EC 1.4.1.2
   1.29872 prot_Q6C6H1 + H2O + L-glutamate + NAD → 2-oxoglutarate + ammonium + H+ + NADH  (cytoplasm)
   Genes: YALI0E09603g
   Evidence: PMID 14554197
   Note: Reaction included due to orthology and bidirectional BLAST with S. cerevisiae gene, added by getModelFromHomology

21. glutamate dehydrogenase (NADP), EC 1.4.1.4
   0.000483867 prot_Q6C1A9 + 2-oxoglutarate + ammonium + H+ + NADPH → H2O + L-glutamate + NADP(+)  (cytoplasm)
   Genes: YALI0F17820g
   Note: Reaction included due to orthology and bidirectional BLAST with S. cerevisiae gene, added by getModelFromHomology

22. glutamine synthetase, EC 6.3.1.2
   0.214606 prot_Q6C3E0 + ammonium + ATP + L-glutamate → ADP + H+ + L-glutamine + phosphate  (cytoplasm)
   Genes: YALI0F00506g
   Evidence: PMID 9611819
   Note: Reaction included due to bidirectional BLAST with S. cerevisiae gene, added by getModelFromHomology

23. carbamoyl-phosphate synthase (glutamine-hydrolysing), EC 2.1.3.2, 6.3.5.5
   7.08998 prot_Q6C6H5 + 2 ATP + bicarbonate + H2O + L-glutamine → 2 ADP + carbamoyl phosphate + 2 H+ + L-glutamate + phosphate  (cytoplasm)
   Genes: YALI0E09493g
   Note: Reaction included due to orthology and bidirectional BLAST with S. cerevisiae gene, added by getModelFromHomology, manual curated grRules

24. carbamoyl-phosphate synthase (glutamine-hydrolysing), EC 2.1.3.2, 6.3.5.5
   1.44536 prot_Q6C9Y4 + 3.6958 prot_Q6CAV8 + 2 ATP + bicarbonate + H2O + L-glutamine → 2 ADP + carbamoyl phosphate + 2 H+ + L-glutamate + phosphate  (cytoplasm)
   Genes: YALI0C23969g and YALI0D07370g
   Note: Reaction included due to orthology and bidirectional BLAST with S. cerevisiae gene, added by getModelFromHomology, manual curated grRules

25. glutamate synthase (NADH2), EC 1.4.1.14
   0.929873 prot_Q6CDZ4 + 2-oxoglutarate + H+ + L-glutamine + NADH → 2 L-glutamate + NAD  (cytoplasm)
   Genes: YALI0B19998g
   Evidence: PMID 9657994
   Note: Reaction included due to orthology and bidirectional BLAST with S. cerevisiae gene, added by getModelFromHomology

26. glutamine-fructose-6-phosphate transaminase, EC 2.6.1.16
   0.60144 prot_Q6CDT1 + D-fructose 6-phosphate + L-glutamine → alpha-D-glucosamine 6-phosphate + L-glutamate  (cytoplasm)
   Genes: YALI0B21428g
   Evidence: PMID 2656689
   Note: Reaction included due to orthology and bidirectional BLAST with S. cerevisiae gene, added by getModelFromHomology

27. phosphoribosylpyrophosphate amidotransferase, EC 2.4.2.14
   5.90809 prot_Q6CEI8 + H2O + L-glutamine + PRPP → 5-phosphoribosylamine + diphosphate + L-glutamate  (cytoplasm)
   Genes: YALI0B15304g
   Note: Reaction included due to orthology and bidirectional BLAST with S. cerevisiae gene, added by getModelFromHomology

28. succinate-semialdehyde dehydrogenase (NADP), EC 1.2.1.16
   0.674779 prot_Q6C0B4 + H2O + NADP(+) + succinic semialdehyde → 2 H+ + NADPH + succinate  (cytoplasm)
   Genes: YALI0F26191g
   Evidence: PMID 11031268
   Note: Reaction included due to bidirectional BLAST with S. cerevisiae gene, added by getModelFromHomology

29. L-erythro-4-hydroxyglutamate:2-oxoglutarate aminotransferase, EC 2.6.1.1
   0.0410524 prot_Q6CFZ7 + 2-oxoglutarate + erythro-4-hydroxy-L-glutamic acid → 4-hydroxy-2-oxoglutarate + L-glutamate  (cytoplasm)
   Genes: YALI0B02178g
   Note: Reaction included due to bidirectional BLAST with S. cerevisiae gene, added by getModelFromHomology

30. L-erythro-4-hydroxyglutamate:2-oxoglutarate aminotransferase, EC 2.6.1.1
   0.0407333 prot_Q6BZZ9 + 2-oxoglutarate + erythro-4-hydroxy-L-glutamic acid → 4-hydroxy-2-oxoglutarate + L-glutamate  (cytoplasm)
   Genes: YALI0F29337g
   Note: Reaction included due to bidirectional BLAST with S. cerevisiae gene, added by getModelFromHomology

31. L-asparaginase (reversible), EC 3.5.1.1
   0.800975 prot_standard + ammonium + L-aspartate → H2O + L-asparagine  (cytoplasm)
   Evidence: PMID 8026756
   Note: Added via addRxnsGenesMets()

32. alanine glyoxylate aminotransferase, EC 2.6.1.44
   0.0866942 prot_Q6C5N1 + glyoxylate + L-alanine → L-glycine + pyruvate  (cytoplasm)
   Genes: YALI0E16643g
   Note: Reaction included due to bidirectional BLAST with S. cerevisiae gene, added by getModelFromHomology

33. 1-pyrroline-5-carboxylate dehydrogenase, EC 1.2.1.88
   11.658 prot_Q6CF74 [cytoplasm] + 1-pyrroline-5-carboxylate [mitochondrion] + 2 H2O [mitochondrion] + NAD [mitochondrion] → H+ [mitochondrion] + L-glutamate [mitochondrion] + NADH [mitochondrion]
   Genes: YALI0B09647g
   Evidence: PMID 387737
   Note: Reaction included due to orthology and bidirectional BLAST with S. cerevisiae gene, added by getModelFromHomology

34. 1-pyrroline-5-carboxylate dehydrogenase (reversible), EC 1.2.1.88
   11.658 prot_Q6CF74 [cytoplasm] + H+ [mitochondrion] + L-glutamate [mitochondrion] + NADH [mitochondrion] → 1-pyrroline-5-carboxylate [mitochondrion] + 2 H2O [mitochondrion] + NAD [mitochondrion]
   Genes: YALI0B09647g
   Evidence: PMID 387737
   Note: Reaction included due to orthology and bidirectional BLAST with S. cerevisiae gene, added by getModelFromHomology

35. aspartate transaminase, EC 2.6.1.1
   0.0197297 prot_Q6CFZ7 [cytoplasm] + L-glutamate [mitochondrion] + oxaloacetate [mitochondrion] → 2-oxoglutarate [mitochondrion] + L-aspartate [mitochondrion]
   Genes: YALI0B02178g
   Evidence: PMID 1482685
   Note: Reaction included due to orthology with S. cerevisiae gene

36. L-alanine transaminase, EC 2.6.1.2
   2.49863 prot_Q6CA32 [cytoplasm] + 2-oxoglutarate [mitochondrion] + L-alanine [mitochondrion] → L-glutamate [mitochondrion] + pyruvate [mitochondrion]
   Genes: YALI0D06325g
   Note: Reaction included due to orthology and bidirectional BLAST with S. cerevisiae gene, added by getModelFromHomology

37. aspartate transaminase, EC 2.6.1.1
   0.0195763 prot_Q6BZZ9 [cytoplasm] + L-glutamate [mitochondrion] + oxaloacetate [mitochondrion] → 2-oxoglutarate [mitochondrion] + L-aspartate [mitochondrion]
   Genes: YALI0F29337g
   Evidence: PMID 1482685
   Note: Reaction included due to orthology with S. cerevisiae gene

38. L-erythro-4-hydroxyglutamate:2-oxoglutarate aminotransferase, EC 2.6.1.1
   0.0410524 prot_Q6CFZ7 [cytoplasm] + 2-oxoglutarate [mitochondrion] + erythro-4-hydroxy-L-glutamic acid [mitochondrion] → 4-hydroxy-2-oxoglutarate [mitochondrion] + L-glutamate [mitochondrion]
   Genes: YALI0B02178g
   Note: Reaction included due to orthology with S. cerevisiae gene

39. L-alanine transaminase (reversible), EC 2.6.1.2
   1.76119 prot_Q6CA32 [cytoplasm] + L-glutamate [mitochondrion] + pyruvate [mitochondrion] → 2-oxoglutarate [mitochondrion] + L-alanine [mitochondrion]
   Genes: YALI0D06325g
   Note: Reaction included due to orthology and bidirectional BLAST with S. cerevisiae gene, added by getModelFromHomology

40. L-erythro-4-hydroxyglutamate:2-oxoglutarate aminotransferase, EC 2.6.1.1
   0.0407333 prot_Q6BZZ9 [cytoplasm] + 2-oxoglutarate [mitochondrion] + erythro-4-hydroxy-L-glutamic acid [mitochondrion] → 4-hydroxy-2-oxoglutarate [mitochondrion] + L-glutamate [mitochondrion]
   Genes: YALI0F29337g
   Note: Reaction included due to orthology with S. cerevisiae gene

41. aspartate transaminase, EC 2.6.1.1
   0.0249413 prot_Q6CFZ7 [cytoplasm] + 2-oxoglutarate [peroxisome] + L-aspartate [peroxisome] → L-glutamate [peroxisome] + oxaloacetate [peroxisome]
   Genes: YALI0B02178g
   Evidence: PMID 9288922
   Note: Reaction included due to bidirectional BLAST with S. cerevisiae gene, added by getModelFromHomology

42. aspartate transaminase (reversible), EC 2.6.1.1
   0.0197297 prot_Q6CFZ7 [cytoplasm] + L-glutamate [peroxisome] + oxaloacetate [peroxisome] → 2-oxoglutarate [peroxisome] + L-aspartate [peroxisome]
   Genes: YALI0B02178g
   Evidence: PMID 9288922
   Note: Reaction included due to bidirectional BLAST with S. cerevisiae gene, added by getModelFromHomology

43. aspartate transaminase, EC 2.6.1.1
   0.0247474 prot_Q6BZZ9 [cytoplasm] + 2-oxoglutarate [peroxisome] + L-aspartate [peroxisome] → L-glutamate [peroxisome] + oxaloacetate [peroxisome]
   Genes: YALI0F29337g
   Evidence: PMID 9288922
   Note: Reaction included due to bidirectional BLAST with S. cerevisiae gene, added by getModelFromHomology

44. aspartate transaminase (reversible), EC 2.6.1.1
   0.0195763 prot_Q6BZZ9 [cytoplasm] + L-glutamate [peroxisome] + oxaloacetate [peroxisome] → 2-oxoglutarate [peroxisome] + L-aspartate [peroxisome]
   Genes: YALI0F29337g
   Evidence: PMID 9288922
   Note: Reaction included due to bidirectional BLAST with S. cerevisiae gene, added by getModelFromHomology

45. L-erythro-4-hydroxyglutamate:2-oxoglutarate aminotransferase, EC 2.6.1.1
   0.0410524 prot_Q6CFZ7 [cytoplasm] + 2-oxoglutarate [peroxisome] + erythro-4-hydroxy-L-glutamic acid [peroxisome] → 4-hydroxy-2-oxoglutarate [peroxisome] + L-glutamate [peroxisome]
   Genes: YALI0B02178g
   Note: Reaction included due to bidirectional BLAST with S. cerevisiae gene, added by getModelFromHomology

46. tyrosine transaminase, EC 2.6.1.1
   0.0197297 prot_Q6CFZ7 [cytoplasm] + 3-(4-hydroxyphenyl)pyruvate [peroxisome] + L-glutamate [peroxisome] → 2-oxoglutarate [peroxisome] + L-tyrosine [peroxisome]
   Genes: YALI0B02178g
   Note: Reaction included due to bidirectional BLAST with S. cerevisiae gene, added by getModelFromHomology

47. L-erythro-4-hydroxyglutamate:2-oxoglutarate aminotransferase, EC 2.6.1.1
   0.0407333 prot_Q6BZZ9 [cytoplasm] + 2-oxoglutarate [peroxisome] + erythro-4-hydroxy-L-glutamic acid [peroxisome] → 4-hydroxy-2-oxoglutarate [peroxisome] + L-glutamate [peroxisome]
   Genes: YALI0F29337g
   Note: Reaction included due to bidirectional BLAST with S. cerevisiae gene, added by getModelFromHomology

48. tyrosine transaminase, EC 2.6.1.1
   0.0195763 prot_Q6BZZ9 [cytoplasm] + 3-(4-hydroxyphenyl)pyruvate [peroxisome] + L-glutamate [peroxisome] → 2-oxoglutarate [peroxisome] + L-tyrosine [peroxisome]
   Genes: YALI0F29337g
   Note: Reaction included due to bidirectional BLAST with S. cerevisiae gene, added by getModelFromHomology

49. L-1-pyrroline-3-hydroxy-5-carboxylate dehydrogenase, EC 1.2.1.88
   11.658 prot_Q6CF74 [cytoplasm] + 1-pyrroline-3-hydroxy-5-carboxylic acid [mitochondrion] + 2 H2O [mitochondrion] + NAD [mitochondrion] → erythro-4-hydroxy-L-glutamic acid [mitochondrion] + H+ [mitochondrion] + NADH [mitochondrion]
   Genes: YALI0B09647g
   Note: Reaction included due to orthology and bidirectional BLAST with S. cerevisiae gene, added by getModelFromHomology

50. L-1-pyrroline-3-hydroxy-5-carboxylate dehydrogenase (reversible), EC 1.2.1.88
   11.658 prot_Q6CF74 [cytoplasm] + erythro-4-hydroxy-L-glutamic acid [mitochondrion] + H+ [mitochondrion] + NADH [mitochondrion] → 1-pyrroline-3-hydroxy-5-carboxylic acid [mitochondrion] + 2 H2O [mitochondrion] + NAD [mitochondrion]
   Genes: YALI0B09647g
   Note: Reaction included due to orthology and bidirectional BLAST with S. cerevisiae gene, added by getModelFromHomology

51. L-4-hydroxyglutamate semialdehyde dehydrogenase (reversible), EC 1.2.1.88
   11.658 prot_Q6CF74 [cytoplasm] + erythro-4-hydroxy-L-glutamic acid [mitochondrion] + 2 H+ [mitochondrion] + NADH [mitochondrion] → H2O [mitochondrion] + L-4-hydroxyglutamic semialdehyde [mitochondrion] + NAD [mitochondrion]
   Genes: YALI0B09647g
   Note: Reaction included due to orthology and bidirectional BLAST with S. cerevisiae gene, added by getModelFromHomology

52. L-4-hydroxyglutamate semialdehyde dehydrogenase, EC 1.2.1.88
   11.658 prot_Q6CF74 [cytoplasm] + H2O [mitochondrion] + L-4-hydroxyglutamic semialdehyde [mitochondrion] + NAD [mitochondrion] → erythro-4-hydroxy-L-glutamic acid [mitochondrion] + 2 H+ [mitochondrion] + NADH [mitochondrion]
   Genes: YALI0B09647g
   Note: Reaction included due to orthology and bidirectional BLAST with S. cerevisiae gene, added by getModelFromHomology

Genes: YALI0B09647g, YALI0E18238g, YALI0B17402g, YALI0E28963g, YALI0E16643g, YALI0D26367g, YALI0A13387g, YALI0C23969g, YALI0D07370g, YALI0E09493g, YALI0B02178g, YALI0F29337g, YALI0F08415g, YALI0E09603g, YALI0F17820g, YALI0B19998g, YALI0F00506g, YALI0B21428g, YALI0D06325g, YALI0B15304g, YALI0F26191g